results_no_weight_file (opencobra/cobratoolbox): Exchange and demand reactions (part 4 of 6)
Organism: Escherichia coli str. K-12 substr. MG1655
7335 reactions.

Boundary reactions, extracellular space, both ways: 4-Methyl-2,4-bis-(p-hydroxyphenyl)pent-1-ene; BPAcatechol; BPAquinone; 1,2-Bis(4-hydroxyphenyl)-2-propanol; 2,2-Bis(4-hydroxyphenyl)-1-propanol; 4,4'-Dihydroxy-alpha-methylstilbene; 2,2-Bis(4-hydroxyphenyl)-propanoic acid; 2,3-Bis(4-hydroxyphenyl)-1,2-propanediol; 2',4'-dihydroxyacetophenone; 1,4-Benzenediol, monoacetate; p-Ethylphenol; 1-(4'-Hydroxyphenyl)ethanol; HBr; 3-alpha-OH DHP; 5-alpha-THDOC; Paraxanthine; UDP-N-acetyl-D-galactosaminuronic acid; Vinylidene chloride; 1-Nitronaphthalene; C25-Allenic-apo-aldehyde; C25-Epoxy-apo-aldehyde; 1-Methylnaphthalene; cis-1,2-Dihydroxy-1,2-dihydro-8-methylnaphthalene; 1,2-Dihydroxy-8-methylnaphthalene; 2-Hydroxy-8-methylchromene-2-carboxylate; 2-Hydroxy-3-methylbenzalpyruvate; 3-Methylsalicylaldehyde; 3-Methylsalicylate; 1-Naphthalenemethanol; 1-Naphthaldehyde; 1-Naphthoic acid; cis-1,2-Dihydroxy-1,2-dihydro-8-carboxynaphthalene; 1,2-Dihydroxy-8-carboxynaphthalene; 2-Carboxy-2-hydroxy-8-carboxychromene; 2-Hydroxy-3-carboxybenzalpyruvate; 3-Formylsalicylic acid; 2-Hydroxyisophthalic acid; 2-Methylnaphthalene; 2-Naphthaldehyde; 4-Formylsalicylic acid; 2-Naphthoic acid; cis-1,2-Dihydroxy-1,2-dihydro-7-methylnaphthalene; m-Cresotic acid; cis-1,2-Dihydroxy-1,2-dihydro-7-hydroxymethylnaphthalene; 1,2-Dihydroxy-7-hydroxymethylnaphthalene; 2-Hydroxy-7-hydroxymethylchromene-2-carboxylate; 2-Hydroxy-4-hydroxymethylbenzalpyruvate; 4-Hydroxymethylsalicylaldehyde; 4-Hydroxymethylsalicylate; 4-Hydroxymethylcatechol; 5,6,7,8-Tetrahydro-2-naphthoic acid; cis-2-Carboxycyclohexyl-acetic acid; Decahydro-2-naphthoic acid; Tetralin; Naphthyl-2-methyl-succinic acid; Naphthyl-2-methyl-succinyl-CoA; Naphthyl-2-methylene-succinyl-CoA; Naphthyl-2-hydroxymethyl-succinyl CoA; Naphthyl-2-oxomethyl-succinyl-CoA; 2-Naphthoyl-CoA; Adipyl-CoA; alpha-Zeacarotene; Cyromazine; N-Cyclopropylammeline; N-Cyclopropylammelide; Cyclopropylamine; delta-Tocopherol; beta-Tocopherol; Lombricine; N-Phospholombricine; 4,4'-Dihydroxybenzophenone; Bis(4-hydroxyphenyl)methane; 6-Hydroxydaidzein; Anthracene; Pyrene; 2,4-Diaminotoluene; 3-Nitrophenol; 2,4-DCA; 4-Chloroaniline; 4-Bromophenol; (R)-3-Hydroxy-3-methyl-2-oxopentanoate; 1-Hydroxypyrene; Glycitein; Rifamycin S; 9-Hydroxybenzo[a]pyrene; 3-Hydroxyaminophenol; Aminohydroquinone; (+)-Muconolactone; 15-Deoxy-PGJ2; 34a-Deoxy-rifamycin W; Rifamycin W-hemiacetal; Rifamycin Z; Demethyl-desacetyl-rifamycin S; Demethyl-desacetyl-rifamycin SV; 27-O-Demethyl-rifamycin SV; 19(S)-HETE; 13(S)-HODE; 13-KODE; 5,6-EET; 8,9-EET; 11,12-EET; 14,15-EET; 5,6-DHET; 8,9-DHET; 11,12-DHET; 14,15-DHET; 16(R)-HETE; 15H-11,12-EETA; 11,12,15-THETA; 1,2-Naphthoquinone; 1,2-Dihydroxy-3,4-epoxy-1,2,3,4-tetrahydronaphthalene; Naphthalene-1,4-diol; (1R,2S)-Naphthalene epoxide; (1S,2R)-Naphthalene epoxide; 1-Nitrosonaphthalene; 1-Naphthylhydroxylamine; 1-Naphthylamine; (1R)-Hydroxy-(2R)-glutathionyl-1,2-dihydronaphthalene; (1S)-Hydroxy-(2S)-glutathionyl-1,2-dihydronaphthalene; (1R)-Glutathionyl-(2R)-hydroxy-1,2-dihydronaphthalene; (1R)-Hydroxy-(2R)-N-acetyl-L-cysteinyl-1,2-dihydronaphthalene; (1R)-N-Acetyl-L-cysteinyl-(2R)-hydroxy-1,2-dihydronaphthalene; (1S)-Hydroxy-(2S)-N-acetyl-L-cysteinyl-1,2-dihydronaphthalene; (1R,2R)-3-[(1,2-Dihydro-2-hydroxy-1-naphthalenyl)thio]-2- oxopropanoic acid; 1-Nitronaphthalene-5,6-oxide; 1,2-Dihydro-5-nitro-1,2-naphthalenediol; 1-Nitronaphthalene-7,8-oxide; 1-Nitro-7-hydroxy-8-glutathionyl-7,8-dihydronaphthalene; 1-Nitro-7-glutathionyl-8-hydroxy-7,8-dihydronaphthalene; 1-Nitro-5-hydroxy-6-glutathionyl-5,6-dihydronaphthalene; 1-Nitro-5-glutathionyl-6-hydroxy-5,6-dihydronaphthalene; (5Z,8R,9E)-8-hydroxy-10-{(2S,3S)-3-[(2Z)-oct-2-en-1-yl]oxiran-2-yl}deca-5,9-dienoate; (5Z,9E,11R,12S,14Z)-8,11,12-trihydroxyicosa-5,9,14-trienoate; Hepoxilin B3; Trioxilin B3; 12(R)-HPETE; 11H-14,15-EETA; 11,14,15-THETA; 5,6-Epoxytetraene; Fe2+; 11(R)-HPETE; 9(S)-HPETE; 8(S)-HPETE; 9(10)-EpOME; 12(13)-EpOME; 9(S)-HPOD; 9,10-DHOA; 12,13-DHOA; GDP-4-keto-6-L-deoxygalactose; 8(R)-HPODE.
Boundary reactions, extracellular space, both ways: Bromobenzene-3,4-oxide; Bromobenzene-2,3-oxide; 2-Bromophenol; Bromobenzene-2,3-dihydrodiol; 4-Bromocatechol; Bromobenzene-3,4-dihydrodiol; 4-Bromophenol-2,3-epoxide; 4-Bromo-1,2-benzoquinone; 3,4-Dihydro-3-hydroxy-4-S-glutathionyl bromobenzene; 2,3-Dihydro-2-S-glutathionyl-3-hydroxy bromobenzene; Benzo[a]pyrene-9,10-oxide; Benzo[a]pyrene-7,8-oxide; Benzo[a]pyrene-4,5-oxide; Benzo[a]pyrene-7,8-diol; Benzo[a]pyrene-7,8-dihydrodiol-9,10-oxide; 9-Hydroxybenzo[a]pyrene-4,5-oxide; 4,5-Dihydro-4-hydroxy-5-S-glutathionyl-benzo[a]pyrene; 7,8-Dihydro-7-hydroxy-8-S-glutathionyl-benzo[a]pyrene; 2,2-Dichlorooxirane; 2,2-Dichloroacetaldehyde; Chloroacetyl chloride; 2,2-Dichloro-1,1-ethanediol; S-(2,2-Dichloro-1-hydroxy)ethyl glutathione; 2-S-Glutathionyl acetate; 2-(S-Glutathionyl)acetyl glutathione; S-(2-Chloroacetyl)glutathione; 2-(S-Glutathionyl)acetyl chloride; Chloral; Dichloroacetyl chloride; DCVG; Urochloralic acid; 2-Bromoacetaldehyde; S-(Formylmethyl)glutathione; Thiodiacetic acid; Thiodiacetic acid sulfoxide; Glutathione episulfonium ion; S-(2-Hydroxyethyl)glutathione; S-(2-Hydroxyethyl)-N-acetyl-L-cysteine; S-[2-(N7-Guanyl)ethyl]-N-acetyl-L-cysteine; D-Carnitine; Oplophorus luciferin; Oxidized Oplophorus luciferin; 3'-Hydroxyflavanone; D-Galactonolactone; 3beta-Hydroxy-5alpha-pregnane-20-one; 2'-Deoxymugineic acid; 3''-Deamino-3''-oxonicotianamine; (2R)-Hydroxy-carboxylate; Fluoroacetaldehyde; S-2-(Indol-3-yl)acetyl-CoA; 13,14-Dihydroretinol; 9-cis-Retinoic acid; Decylubiquinone; Decylubiquinol; R-S-S-R; Reduced nicotinamide riboside; ROOH; Acetylacetone; Mugineic acid; 3-Epihydroxymugineic acid; 3-Epihydroxy-2'-deoxymugineic acid; N,N-Dihydroxy-L-tyrosine; Demethylsulochrin; 2,3,5,6-Tetrachlorophenol; Steroid ester; Steroid lactone; 1,2-Epoxypropane; Glyceocarpin; 4-Dimethylallylglycinol; Glyceollin III; Phenylacetone; benzylacetate; 8'-Hydroxyabscisate; Murideoxycholic acid; Taurohyocholate; Hyodeoxycholate; 25-Hydroxycholesterol; Alkanesulfonate; 2,6-Dihydroxynicotinate; Phenylglyoxylyl-CoA; Eriodictyol chalcone; Precorrin 1; [Cytochrome c]-arginine; [Cytochrome c]-N(omega)-methylarginine; Corydaline; 2'-O-Methylisoliquiritigenin; N-Acetyl-L-citrulline; 4-Fluoro-L-threonine; 2-Arylethylamine; N-Acetyl-2-arylethylamine; Dihydromonacolin L; Taxuyunnanin C; 10-Desacetyltaxuyunnanin C; Anthocyanidin 3-O-beta-D-glucoside; Anthocyanidin 3-O-(6-O-malonyl-beta-D-glucoside); NDP-glucose; D-Mannosyl-1-phosphoundecaprenol; 6-(alpha-D-Mannosyl)-beta-D-mannosyl-R; 4-(N-Acetyl-beta-D-glucosaminyl)-beta-D-mannosyl-R; cis-Zeatin; cis-Zeatin-O-glucoside; 2-alpha-D-Glucosyl-D-glucose; Anthocyanin; Anthocyanin 3'-O-beta-D-glucoside; Flavonol 3-O-D-glycoside; Glycolithocholate; Dermatan 6'-sulfate; Glycochenodeoxycholate 7-sulfate; Deoxycholoyl-CoA; N-Benzylformamide; Benzylamine; 2-Amino-5-formylamino-6-(5-phosphoribosylamino)pyrimidin-4(3H)-one; (R)-2-Haloacid; (S)-2-Hydroxyacid; D-Dopachrome; 2,7,4'-Trihydroxyisoflavanone; 7alpha,12alpha-Dihydroxy-3-oxochol-4-enoate; 12alpha-Hydroxy-3-oxochola-4,6-dienoate; Dihydroflavonol; Catechol; Guaiacol; beta-D-Glucuronosyl-(1->4)-N-acetyl-alpha-D-glucosaminylproteoglycan; N-Acetyl-alpha-D-glucosaminyl-(1->4)-beta-D-glucuronosyl-(1->4)-N- acetyl-alpha-D-glucosaminylproteoglycan; N-Acetyl-alpha-D-glucosaminyl-(1->4)-beta-D-glucuronosylproteoglycan; beta-D-Glucuronosyl-(1->4)-N-acetyl-alpha-D-glucosaminyl-(1->4)- beta-D-glucuronosylproteoglycan; N-Acetyl-beta-D-galactosaminyl-(1->4)-beta-D- glucuronosylproteoglycan; beta-D-Glucuronosyl-(1->3)-N-acetyl-beta-D-galactosaminyl-(1->4)- beta-D-glucuronosylproteoglycan; Flavanone 7-O-[beta-L-rhamnosyl-(1->2)-beta-D-glucoside]; Flavonol 7-O-beta-D-glucoside; Flavonol 3-O-beta-D-glucosyl-(1->2)-beta-D-glucoside; Flavonol 3-O-beta-D-glucosyl-(1->2)-beta-D-glucosyl-(1->2)-beta-D-glucoside; PACT; Phenol; myo-Inositol phosphate; Nebularine; Purine; 1,2-Ethanediol; Chalcone; Acylglycerol; 2-Acetyl-6-(3-acetyl-2,4,6-trihydroxy-5-methylphenyl)-3-hydroxy-6- methyl-2,4-cyclohexadien-1-one; Pyranose; 2-Dehydropyranose; Pyranoside; 3-Dehydropyranoside; n-Alkanal; Alk-2-enal; Favan-3-ol; 6-(2-Amino-2-carboxyethyl)-7,8-dioxo-1,2,3,4,7,8-hexahydroquinoline- 2,4-dicarboxylate; C15601; C15602.
Boundary reactions, extracellular space, both ways: Reduced quinone; 3-Methylbut-2-enal; N-Formyl-D-kynurenine; 1,2-dihydroxy-3-keto-5-methylthiopentene; Malonuric acid; Flavone; 3',5'-Dihydroxyflavanone; Senecionine N-oxide; (25R)-3alpha,7alpha,12alpha-Trihydroxy-5beta-cholestan-26-oyl-CoA; (24R,25R)-3alpha,7alpha,12alpha,24-Tetrahydroxy-5beta-cholestan-26- oyl-CoA; 7-Hydroxyisoflavone; 7-Methoxyisoflavone; 1-(1-Alkenyl)-sn-glycerol; 1-(1-Alkenyl)-sn-glycero-3-phosphate; 2-Acyl-1-(1-alkenyl)-sn-glycero-3-phosphate; 2,3-diketo5-methylthio-1-phosphopentane; 2-Hydroxy-3-keto-5-methylthiopentenyl-1-phosphate; Neomycin C; Peptide-L-methionine (R)-S-oxide; alpha-N-Acetyl-D-glucosaminyl-(1->4)-beta-D-glucuronosyl-(1->3)- beta-D-galactosyl-(1->3)-beta-D-galactosyl-(1->4)-beta-D- xylosylproteoglycan; 6-(alpha-D-Glucosaminyl)-1D-myo-inositol; 7-Glutarylaminocephalosporanate; 1-Pyrroline; hemeA; L-Sorbosonate; HBOA; DIBOA; DIBOA-glucoside; 4alpha-Methylfecosterol; Episterol; 5,7,24(28)-Ergostatrienol; 5-Dehydroepisterol; 24-Methylenecholesterol; delta7-Avenasterol; 5-Dehydroavenasterol; Campest-4-en-3beta-ol; Campest-4-en-3-one; 5alpha-Campestan-3-one; Campestanol; 6alpha-Hydroxycampestanol; 6-Oxocampestanol; Cathasterone; Teasterone; 3-Dehydroteasterone; Typhasterol; Castasterone; 22alpha-Hydroxy-campesterol; 22alpha-Hydroxy-campest-4-en-3-one; 22alpha-Hydroxy-5alpha-campestan-3-one; 6-Deoxocathasterone; 6-Deoxoteasterone; 3-Dehydro-6-deoxoteasterone; 6-Deoxotyphasterol; 6-Deoxocastasterone; 6alpha-Hydroxy-castasterone; p-Hydroxyphenyl lignin; Guaiacyl lignin; Syringyl lignin; 5-Hydroxy-guaiacyl lignin; C15810; C15811; C15812; C15813; C15814; C15815; Dehydrospermidine; N-(4-Aminobutylidene)-[enzyme]-lysine; 9,9'-Di-cis-zeta-carotene; 7,9,7',9'-Tetra-cis-lycopene; 1'-Hydroxy-gamma-carotene; Myxocoxanthin; 1'-Hydroxy-gamma-carotene glucoside; 1'-Hydroxy-gamma-carotene glucoside ester; 3,4-Dehydrolycopene; Rhodopin; 3,4-Dehydrorhodopin; Anhydrorhodovibrin; Rhodovibrin; Hydroxyspirilloxanthin; Spirilloxanthin; 2-Methyl-6-phytylquinol; 2,3-Dimethyl-5-phytylquinol; 2-Ketospirilloxanthin; 2,2'-Diketospirilloxanthin; 3,4-Dihydroanhydrorhodovibrin; 3',4'-Dihydrorhodovibrin; 3,4,3',4'-Tetrahydrospirilloxanthin; Chloroxanthin; Methoxyneurosporene; Demethylspheroidene; Spheroidene; Hydroxyspheroidene; Spheroidenone; Hydroxyspheroidenone; 1',2'-Dihydro-gamma-carotene; Chlorobactene; 1',2'-Dihydrochlorobactene; Hydroxychlorobactene; Hydroxychlorobactene glucoside; 4,4-Dimethyl-5alpha-cholesta-8-en-3beta-ol; Hydroxychlorobactene glucoside ester; Myxol; GDP-L-gulose; L-Galactose 1-phosphate; 4-Ketomyxol; 4-Hydroxymyxol; Deoxymyxol; (2'S)-Deoxymyxol 2'-(2,4-di-O-methyl-alpha-L-fucoside); (3R,2'S)-Myxol 2'-(2,4-di-O-methyl-alpha-L-fucoside); (2'S)-Deoxymyxol 2'-alpha-L-fucoside; (3R,2'S)-Myxol 2'-alpha-L-fucoside; (3S,2'S)-4-Ketomyxol 2'-alpha-L-fucoside; Isorenieratene; 3-Hydroxyechinenone; 3-Hydroxyechinenone; Adonirubin; Adonixanthin; Zeaxanthin diglucoside; Abscisic acid glucose ester; Dihydrophaseic acid; Enzyme N6-(lipoyl)lysine; Dihydrolipoamide-E; 3-Methyl-1-hydroxybutyl-TPP; S-(3-Methylbutanoyl)-dihydrolipoamide-E; 2-Methyl-1-hydroxypropyl-TPP; Enzyme N6-(S-[2-methylpropanoyl]dihydrolipoyl)lysine; 2-Methyl-1-hydroxybutyl-TPP; S-(2-Methylbutanoyl)-dihydrolipoamide-E; (S)-2-Methylbutanoyl-CoA; (3'R,6'R)-beta,epsilon-Caroten-3'-ol; Thermocryptoxanthin; Thermozeaxanthin; Thermobiszeaxanthin; 17-O-Acetylajmaline; 2,6-Dihydroxypseudooxynicotine; 4-Methylaminobutyrate; (9S,10S)-9,10-Dihydroxyoctadecanoate; (9S,10S)-10-Hydroxy-9-(phosphonooxy)octadecanoate; myo-Inositol 1,2,3,4,6-pentakisphosphate; myo-Inositol pentakisphosphate; Cholesterol-5alpha,6alpha-epoxide; L-Methionine (S)-S-oxide; Reactive black 5; Oxidized reactive black 5; Protein-Nomega-(ADP-D-ribosyl)-L-arginine; cis-Stilbene oxide; (+)-(1R,2R)-1,2-Diphenylethane-1,2-diol; Amorpha-4,11-diene; 3-Sulfolactate; 6-(alpha-D-Glucosaminyl)-1D-myo-inositol 1,2-cyclic phosphate.
Boundary reactions, extracellular space, both ways: Riboflavin cyclic-4',5'-phosphate; Benzyl cyanide; (Z)-Phenylacetaldehyde oxime; L-Aminoacyl-L-amino acid; Pyrrolysine; tRNA(Pyl); L-Lysyl-tRNA(Pyl); (+)-Germacrene A; (-)-Germacrene D; Germacradienol; Dehydrosqualene; 4,4'-Diaponeurosporene; 4,4'-Diaponeurosporenic acid; Glycosyl-4,4'-diaponeurosporenoate; Staphyloxanthin; cis-2'-Carboxybenzalpyruvate; (R,S)-Nicotine; 2,6-Dihydroxy-N-methylmyosmine; Blue pigment; Undecaprenyl phosphate alpha-L-Ara4FN; Undecaprenyl phosphate alpha-L-Ara4N; 2-Formylglutarate; (5Z,8Z,11Z,14Z,17Z)-Icosapentaenoyl-CoA; (11Z,14Z,17Z)-Icosatrienoyl-CoA; (11Z,14Z)-Icosadienoyl-CoA; beta-2,3,4,5,6-Pentachlorocyclohexanol; beta-2,3,5,6-Tetrachloro-1,4-cyclohexanediol; DMI; 7-Hydroxy-2',4',5'-trimethoxyisoflavone; 9-Demethylmunduserone; 2,7-Dihydroxy-4'-methoxyisoflavanone; Malonyldaidzin; Malonylgenistin; 1,6-Naphthalenedisulfonic acid; 2,6-Naphthalenedisulfonic acid; Glycitin; 1,2-Dihydroxynaphthalene-6-sulfonate; Malonylglycitin; (Z)-4-(2-Hydroxy-5-sulfonatophenyl)-2-oxo-3-butenoate; 5-Sulfosalicylate; Phenylboronic acid; Naphthalene-1-sulfonate; Naphthalene-2-sulfonate; cis-1,2-Anthracenediol; 1,2-Anthracenediol; Anthracene-9,10-dihydrodiol; 9,10-Anthracenediol; 9,10-Anthraquinone; 1-Methoxy-2-hydroxyanthracene; 3-(2-Carboxyvinyl)naphthalene-2-carboxylic acid; 4-(3-Hydroxy-2-naphthyl)-2-oxobut-3-enoic acid; 6,7-Benzocoumarin; 3-Hydroxy-2-naphthoate; 2,3-Dihydroxynaphthalene; 3-[6-(Carboxymethylene)cyclohexa-2,4-dien-1-ylidene]-2-oxopropanate; 1,2-Dihydrophthalic acid; 3-Oxostearoyl-CoA; 3-Hydroxystearoyl-CoA; 3-Oxostearoyl-[acp]; 3-Hydroxystearoyl-[acp]; (2E)-Octadecenoyl-[acp]; Formononetin 7-O-glucoside-6''-O-malonate; (-)-Medicocarpin; Medicarpin 3-O-glucoside-6'-malonate; (-)-Vestitol; 2',7-Dihydroxy-4',5'-methylenedioxyisoflavone; (+)-Sophorol; (-)-Sophorol; (+)-Maackiain; (+)-6a-Hydroxymaackiain; (-)-Maackiain-3-O-glucosyl-6''-O-malonate; 6,7,4'-Trihydroxyflavanone; 2,6,7,4'-Tetrahydroxyisoflavanone; o-Nitrobenzoate; o-Hydroxylaminobenzoate; Protein N6-(octanoyl)lysine; Protein N6-(lipoyl)lysine; Lipoyl-AMP; Lipoyl-ACP; Apoprotein; Co-precorrin-5A; Cobalt-precorrin 5B; Cobalt-precorrin 7; 3,5-Dibromo-4-hydroxybenzamide; 2,6-Dibromophenol; 2,6-Dibromohydroquinone; 2-Bromomaleylacetate; 3-epi-6-Deoxocathasterone; (22R,23R)-22,23-Dihydroxycampesterol; (22R,23R)-22,23-Dihydroxy-campest-4-en-3-one; S-Succinyldihydrolipoamide-E; S-Acetyldihydrolipoamide-E; Cinnamoyl-CoA; (R)-Phenyllactyl-CoA; Petromyzonol; Petromyzonol 24-sulfate; Scymnol; 5beta-Scymnol sulfate; 1-Hydro-1,1a-dihydroxy-9-fluorenone; 2,3-Dihydroxy-2'-carboxybiphenyl; 2-Hydroxy-6-oxo-6-(2-carboxyphenyl)-hexa-2,4-dienoate; N-Acetylgalactosamine 4-sulfate; 3-Chloro-2-hydroxymuconic semialdehyde; Cyclopropanecarboxylate; Cyclopropanecarboxyl-CoA; epi-Isozizaene; Rhodopinal; Rhodopinal glucoside; 3-Hydroxy-5-oxohexanoate; 3-Hydroxy-5-oxohexanoyl-CoA; (2S,2'S)-Oscillol; (2S,2'S)-Oscillol 2,2'-di(alpha-L-fucoside); epsilon-Carotene; R.g.-Keto I; R.g.-Keto III; Thiothece-474; Okenone; Thiobenzamide; Caloxanthin; Thiobenzamide S-oxide; Nostoxanthin; Thiobenzamide S,S-dioxide; Geosmin; Pelargonidin 3-O-3'',6''-O-dimalonylglucoside; Cyanidin 3-O-3'',6''-O-dimalonylglucoside; Delphinidin 3-O-3'',6''-O-dimalonylglucoside; 7,8-Dihydro-beta-carotene; Cyanidin-3-(p-coumaroyl)-rutinoside-5-glucoside; Peonidin-3-(p-coumaroyl)-rutinoside-5-glucoside; Delphinidin-3-(p-coumaroyl)-rutinoside-5-glucoside; Petunidin-3-(p-coumaroyl)-rutinoside-5-glucoside; Malvidin-3-(p-coumaroyl)-rutinoside-5-glucoside; Pelargonidin 3-O-(6-caffeoyl-beta-D-glucoside); Cyanidin 5-O-glucoside; Malonylshisonin; Delphinidin 3-O-(6-O-malonyl-beta-D-glucoside); Ternatin A1; Ternatin C5; Delphinidin 3-O-(6''-O-malonyl)-beta-glucoside-3'-O-beta-glucoside; Pelargonidin 3-O-sophoroside; Cyanidin 3-O-sophoroside; Delphinidin 3-O-sophoroside; Traumatin; 3-Hexenal; 12-Oxo-9(Z)-dodecenoic acid; Delphin; Delphinidin 3-glucoside 5-caffoyl-glucoside; Delphinidin 3,5,3'-triglucoside; Tulipanin; (+)-7-Isojasmonic acid.
Boundary reactions, extracellular space, both ways: Etherolenic acid; Colnelenic acid; 9(S)-HPOT; 9-Oxononanoic acid; 3,6-Nonadienal; 9,10-EOT; 10-OPDA; OPC8-CoA; trans-2-Enoyl-OPC8-CoA; 3-Hydroxy-OPC8-CoA; 3-Oxo-OPC8-CoA; OPC6-CoA; trans-2-Enoyl-OPC6-CoA; 3-Hydroxy-OPC6-CoA; 3-Oxo-OPC6-CoA; OPC4-CoA; trans-2-Enoyl-OPC4-CoA; 3-Hydroxy-OPC4-CoA; 3-Oxo-OPC4-CoA; (+)-7-Isojasmonic acid CoA; beta-Isorenieratene; Deinoxanthin; cis-3-Chloroallyl aldehyde; Pelargonidin 3-O-beta-D-glucoside 5-O-(6-coumaroyl-beta-D-glucoside); Cyanidin 3-O-beta-D-glucoside 5-O-(6-coumaroyl-beta-D-glucoside); Delphinidin 3-O-beta-D-glucoside 5-O-(6-coumaroyl-beta-D-glucoside); 7-Methylxanthosine; 7-Methylxanthine; Albireodelphin; 7-Methyluric acid; 1,7-Dimethyluric acid; 3-Methylxanthine; 1-Methylxanthine; 1-Methyluric acid; 3,7-Dimethyluric acid; 1,3,7-Trimethyluric acid; 3,6,8-Trimethylallantoin; Methylurea; 1,3-Dimethylurea; AFMU; AAMU; Delphinidin 3-O-(6-caffeoyl-beta-D-glucoside); Pelargonidin 3-(6-p-coumaroyl)glucoside; Cyanidin 3-(6-p-caffeoyl)glucoside; Delphinidin 3-(6-p-coumaroyl)glucoside; Pelargonidin 3-glucoside 5-caffeoylglucoside; Cyanidin 3-glucoside 5-caffeoylglucoside; Cyanidin-3-O-(6''-O-malonyl-2''-O-glucuronyl)glucoside; (2E,6Z,9Z,12Z,15Z,18Z,21Z)-Tetracosahepta-2,6,9,12,15,18,21-enoyl- CoA; (6Z,9Z,12Z,15Z,18Z,21Z)-3-Hydroxytetracosahexa-6,9,12,15,18,21- enoyl-CoA; (6Z,9Z,12Z,15Z,18Z,21Z)-3-Oxotetracosahexa-6,9,12,15,18,21-enoyl-CoA; (2E,6Z,9Z,12Z,15Z,18Z)-Tetracosahexa-2,6,9,12,15,18-enoyl-CoA; (6Z,9Z,12Z,15Z,18Z)-3-Hydroxytetracosapenta-6,9,12,15,18-enoyl-CoA; (6Z,9Z,12Z,15Z,18Z)-3-Oxotetracosapenta-6,9,12,15,18-enoyl-CoA; (S)-2-(Hydroxymethyl)glutarate; Trinitrotoluene; 4-Hydroxylamino-2,6-dinitrotoluene; 2-Hydroxylamino-4,6-dinitrotoluene; 4-Amino-2,6-dinitrotoluene; 2-Amino-4,6-dinitrotoluene; 2,4-Diamino-6-nitrotoluene; 2,6-Diamino-4-nitrotoluene; 2-Amino-4-nitrotoluene; 2,4-Diamino-6-hydroxylaminotoluene; 2,4,6-Triaminotoluene; 2-Methylphloroglucinol; 2,4-Dihydroxylamino-6-nitrotoluene; 4-Amino-2-hydroxylamino-6-nitrotoluene; Pinocembrin chalcone; Homoeriodictyol chalcone; Phlorizin chalcone; THC 4'-glucoside; PHC 4'-O-glucoside; Aureusidin 6-O-glucoside; Bracteatin 6-O-glucoside; 4,4',6,6'-Tetranitro-2,2'-azoxytoluene; 2,4',6,6'-Tetranitro-2',4-azoxytoluene; 2,2',6,6'-Tetranitro-4,4'-azoxytoluene; 4-Amino-6-hydroxylamino-3-methyl-2-nitrophenol; 5-Deoxyleucopelargonidin; Desmethylxanthohumol; Xanthohumol; Pinobanksin 3-O-acetate; Pinostrobin; 4-Acetamido-2-amino-6-nitrotoluene; Hesperetin 7-O-glucoside; Naringin chalcone; Isopentenyl-ATP; Isopentenyl-ADP; Isopentenyl adenosine; trans-Zeatin riboside triphosphate; trans-Zeatin riboside diphosphate; trans-Zeatin riboside monophosphate; trans-Zeatin riboside; 5-Hydroxyectoine; Lysine; cis-Zeatin riboside monophosphate; trans-Zeatin-7-beta-D-glucoside; Dihydrozeatin riboside monophosphate; Dihydrozeatin riboside; Dihydrozeatin-O-glucoside; cis-Zeatin riboside; Geranic acid; Citronellate; cdiGMP; Citronellyl-CoA; trans-Geranyl-CoA; 7-Methyl-3-oxo-6-octenoyl-CoA; cis-Prenyl-tRNA; (2E)-5-Methylhexa-2,4-dienoyl-CoA; 3-Hydroxy-5-methylhex-4-enoyl-CoA; 5-Methylhex-4-enoyl-CoA; 5-Methyl-3-oxo-4-hexenoyl-CoA; 3-Fluorocatechol; 4-Fluorocatechol; 3-Fluoro-cis,cis-muconate; 2-Fluoro-cis,cis-muconate; 4-Fluoromuconolactone; 5-Fluoromuconolactone; 3-Fluorocyclohexadiene-cis,cis-1,2-diol-1-carboxylate; 5-Fluorocyclohexadiene-cis,cis-1,2-diol-1-carboxylate; 4-Fluorocyclohexadiene-cis,cis-1,2-diol-1-carboxylate; 6-Fluorocyclohexadiene-cis,cis-1,2-diol-1-carboxylate; 2-Fluorocyclohexadiene-cis,cis-1,2-diol-1-carboxylate; 4-Fluorocyclohexadiene-cis,cis-1,2-diol; 1-Fluorocyclohexadiene-cis,cis-1,2-diol; Astaxanthin diester; F-; Kaempferol 3-O-beta-D-glucosylgalactoside; Isovitexin 2''-O-arabinoside; 8-C-Glucosylnaringenin; 3beta,5beta-Ketodiol; 2,22-Dideoxyecdysone; 2-Deoxyecdysone; 3-Epiecdysone; 3-Dehydro-2-deoxyecdysone; 2,22-Dideoxy-3-dehydroecdysone; 26-Hydroxyecdysone; 20,26-Dihydroxyecdysone; Farnesal; Farnesoic acid; Methyl farnesoate; Juvenile hormone III acid; (10S)-Juvenile hormone III diol; (10S)-Juvenile hormone III acid diol; (10S)-Juvenile hormone III diol phosphate; 12-trans-Hydroxy juvenile hormone III; Diketol; Indolylmethylthiohydroximate; Indolylmethyl-desulfoglucosinolate.
Boundary reactions, extracellular space, both ways: S-(Indolylmethylthiohydroximoyl)-L-cysteine; hexadecenoyl-[acyl-carrier protein]; Isoprene; ETA; 3'-N-Debenzoyl-2'-deoxytaxol; 3'-N-Debenzoyltaxol; Icosadienoic acid; Icosenoic acid; Behenoyl-CoA; Icosenoyl-CoA; Docosenoyl-CoA; 13,16-Docosadienoic acid; 1,5-Anhydro-D-mannitol; 7-Hydroxychlorophyllide a; Chlorophyllide b; APC; NPC; alpha-Hydroxytamoxifen; Tamoxifen N-oxide; N-Desmethyltamoxifen; Endoxifen; N,N-Didesmethyltamoxifen; alpha-Hydroxy-N-desmethyltamoxifen; 3-Dechloroethylifosfamide; Alcophosphamide; Nornitrogen mustard; 4-Hydroxyifosfamide; 4-Ketoifosfamide; 2-Dechloroethylifosfamide; Aldoifosfamide; Carboxyifosfamide; Alcoifosfamide; Isophosphamide mustard; 3-Hydroxylidocaine; Monoethylglycinexylidide; Glutathionylspermine; Bis(glutathionyl)spermine; Bis(glutathionyl)spermine disulfide; Glutathionylaminopropylcadaverine; Homotrypanothione; Homotrypanothione disulfide; GX; 3,5-Dimethyl-4-aminophenol; 2-Amino-3-methylbenzoate; 3-Hydroxymonoethylglycinexylidide; Norcodeine; Codeine-6-glucuronide; Morphine-6-glucuronide; trans-homoaconitate; (2S,3R)-Aldono-1,5-lactone; 2-Hydroxyfelbamate; (R)-(homo)2citrate; p-Hydroxyfelbamate; 2-Phenyl-1,3-propanediol monocarbamate; 3-Carbamoyl-2-phenylpropionaldehyde; 2-Oxopimelate; 2-Oxosuberate; 7-oxoheptanoic acid; 3-Carbamoyl-2-phenylpropionic acid; Atropaldehyde; 7-mercaptoheptanoic acid; 7-mercaptoheptanoylthreonine; 4-Hydroxy-5-phenyltetrahydro-1,3-oxazin-2-one; 5-Phenyl-1,3-oxazinane-2,4-dione; (-)threo-iso(homo)2citrate; (R)-(homo)3citrate; (-)threo-iso(homo)3citrate; 2-Hydroxycarbamazepine; 3-Hydroxycarbamazepine; 2,3-Dihydroxycarbamazepine; 2-Hydroxyiminostilbene; 2H-Dibenz[b,f]azepin-2-one; Carbamazepine-o-quinone; Citalopram N-oxide; Demethylcitalopram; Didemethylcitalopram; Citalopram propionic acid; Citalopram aldehyde; 6-Thiourate; Thiopurine S-methylether; 6-Methylthioinosine-5'-monophosphate; 6-Thioinosine-5'-diphosphate; 6-Thioinosine-5'-triphosphate; 6-Thioxanthine 5'-monophosphate; 6-Thioguanosine monophosphate; 6-Methylthioguanosine monophosphate; 1-Methyl-4-nitroimidazole; Diacetylhydrazine; Isonicotinylglycine; Isoniazid pyruvate; Isoniazid alpha-ketoglutaric acid; 5-Fluorodihydrouracil; 2-Fluoro-3-ureidopropionic acid; alpha-Fluoro-beta-alanine; 5-Fluorouridine; 5-Fluorouridine monophosphate; 5'-Deoxy-5-fluorocytidine; tRNA(Sec); 5-Deoxyribose-1-phosphate; O-Phosphoseryl-tRNA(Sec); beta-D-Ribofuranose; Irinotecan; Morphine-3-glucuronide; 1-(3,4-Dimethoxyphenyl)ethane-1,2-diol; (13Z,16Z)-Docosadi-13,16-enoyl-CoA; N,N-Diethylglycine; 4-Ene-VPA; 4-OH-VPA; 5-OH-VPA; 3-OH-VPA; 3-Keto-VPA; 2-Ene-VPA; 3-Ene-VPA; 4-Keto-VPA; 2,4-Diene-VPA; 2-PSA; 2-PGA; 2-Ethylidene-1,5-dimethyl-3,3-diphenylpyrrolidine; EMDP; nor-LAAM; dinor-LAAM; Tryparedoxin; Tryparedoxin disulfide; Vanillylamine; 1,2-Dimyristyl-sn-glycerol; 3,6-Dihydronicotinic acid; Benzylpenicilloic acid; Isoglutamine; Formylisoglutamine; (2-amino-4-oxo-4,7-dihydro-3H-pyrrolo[2,3-d]pyrimidin-5-yl)methanaminium; N6-Alkylaminopurine-9-beta-D-glucoside; all-trans-4-Hydroxyretinoic acid; all-trans-18-Hydroxyretinoic acid; all-trans-5,6-Epoxyretinoic acid; 9-cis-Retinal; 9-cis-Retinol; N-Acetoxyarylamine; N-Hydroxyarylamine; Phosphomannan mannosephosphate; 6-O-Phosphonosucrose; poly-cis-Polyprenyl diphosphate longer by one C5 unit; 5-L-Glutamyl-D-glutamyl-peptide; DNA 2,6-diamino-5-formamido-3,4-dihydro-4-oxopyrimidine; Plastoquinone-1; Plastoquinol-9; Dolichotheline; 1-Indolizidinone; Protocatechualdehyde; Norbelladine; 4'-O-Methylnorbelladine.
Boundary reactions, extracellular space, both ways: N-Demethylnarwedine; Anhalonidine; Anhalonine; 4-hydroxydihydrocinnamaldehyde; (S)-Autumnaline; Isoandrocymbine; O-Methylandrocymbine; N-Formyldemecolcine; Vitamin K epoxide; Deacetylcolchicine; Floramultine; Kreysigine; 2-Oxo-1,2-dihydroquinoline-4-carboxylate; 4-Hydroxy-2-quinolone; Limonoate D-ring-lactone; Limonoate A-ring-lactone; (-)-Norephedrine; 2-[3-Carboxy-3-(dimethylammonio)propyl]-L-histidine; Platydesmine; C16722; Pumiloside; Strictosamide; Deoxypumiloside; Cinchoninone; Cinchonamine; Quinidinone; Thyroglobulin L-thyroxine; Thyroglobulin triiodothyronine; Thyroglobulin 3,5-diiodotyrosine; Thyroglobulin 3-Iodotyrosine; Thyroglobulin L-tyrosine; Thyroglobulin aminoacrylate; Corynantheal; R'-SH; 5-Deoxy glucuronic acid; Ester sulfate; L-Arginyl-protein; Selenoprotein; Neomenthyl acetate; (2Z,6E)-Farnesyl diphosphate; p-Coumaroyl-D-glucose; Caffeoquinone; gamma-Humulene; D-Aldonolactone; (2S)-2-azaniumyl-3-(2-methyl-1H-indol-3-yl)propanoate; Protein N6-(dihydrolipoyl)lysine; beta-Phenylalanoyl-CoA; 1-Pentanol; Succindialdehyde; 1,4'-Bipiperidine-1'-carboxylic acid; 4-Amino-1-piperidinecarboxylic acid; Cinchonidinone; 6-deoxy-5-ketofructose 1-phosphate; Hydroxypyruvaldehyde phosphate; 2-Amino-3,7-dideoxy-D-threo-hept-6-ulosonic acid; D-Threitol; 3,6-Dihydropyridine; Futalosine; Dehypoxanthine futalosine; Cyclic de-hypoxanthine futalosine; 1,4-Dihydroxy-6-naphthoate; O-Phosphoseryl-tRNA(Cys); S-donor; L-Pyrrolysyl-tRNA(Pyl); dTDP-3,4-dioxo-2,6-dideoxy-L-glucose; [Heparan sulfate]-glucosamine; [Heparan sulfate]-N-sulfoglucosamine; S-Palmitoylprotein; N-Hydroxyl-tryptamine; IAOx N-oxide; (R)-2-O-Sulfolactate; 5-Formyluracil; 1,4-beta-D-Mannooligosaccharide; 2-Deoxyinosose; 2-(2'-Methylthio)ethylmalate; 2-Oxo-5-methylthiopentanoic acid; 3-(2'-Methylthio)ethylmalate; Homomethionine; 2-(3'-Methylthio)propylmalate; 3-(3'-Methylthio)propylmalate; 2-Oxo-6-methylthiohexanoic acid; Dihomomethionine; 2-(4'-Methylthio)butylmalate; 3-(4'-Methylthio)butylmalate; 2-Oxo-7-methylthioheptanoic acid; Trihomomethionine; 2-(5'-Methylthio)pentylmalate; 3-(5'-Methylthio)pentylmalate; 8-Methylthio-2-octanoic acid; Tetrahomomethionine; 2-(6'-Methylthio)hexylmalate; 3-(6'-Methylthio)hexylmalate; 9-Methylthio-2-nonanoic acid; Pentahomomethionine; 2-(7'-Methylthio)heptylmalate; 3-(7'-Methylthio)heptylmalate; 10-Methylthio-2-decanoic acid; Hexahomomethionine; 2-Aminobut-2-enoate; L-Homophenylalanine; 3-Phenylpropionaldoxim; S-(Phenylacetothiohydroximoyl)-L-cysteine; S-(Hydroxyphenylacetothiohydroximoyl)-L-cysteine; p-Hydroxyphenylacetothiohydroximate; p-Hydroxybenzyldesulphoglucosinolate; 4-Methylthiobutanaldoxime; S-(4-Methylthiobutylthiohydroximoyl)-L-cysteine; 4-Methylthiobutylthiohydroximate; 3-Methylthiopropyl-desulfoglucosinolate; 5-Methylthiopentanaldoxime; 6-Methylthiohexanaldoxime; 4-Methylthiobutyl-desulfoglucosinolate; 7-Methylthioheptanaldoxime; 8-Methylthiooctanaldoxime; 9-Methylthiononanaldoxime; 3-Methylbutyraldehyde oxime; Desulfoglucosinolate; Glucosinolate; Thiohydroximate; S-Alkyl-thiohydroximate; 2-Alkylmalic acid; 3-Alkylmalic acid; Aliphatic oxo acid; Homoamino acid; S-Sulfanylglutathione; Pyruvophenone; Retinol; (+)-Valencene; tRNA containing s2U; tRNA containing cnm5s2U; tRNA adenine; tRNA cytosine; CDP-4-dehydro-3,6-dideoxy-D-glucose epimer; CDP-ascarylose; UDP-4-keto-rhamnose; 7alpha,24-Dihydroxy-4-cholesten-3-one; 7alpha,25-Dihydroxy-4-cholesten-3-one; 3beta-Hydroxy-5-cholestenoate; 3beta,7alpha-Dihydroxy-5-cholestenoate; 7alpha,26-Dihydroxy-4-cholesten-3-one; 7alpha-Hydroxy-3-oxo-4-cholestenoate; (25R)-3alpha,7alpha-Dihydroxy-5beta-cholestanoyl-CoA; (25S)-3alpha,7alpha-Dihydroxy-5beta-cholestanoyl-CoA; O-Acylpseudotropine; Cobalt-factor III; Shikonin; (2E,6E,10E,14E,18E,22E,26E,30E,34E)-3,7,11,15,19,23,27,31,35,39-decamethyltetraconta-2,6,10,14,18,22,26,30,34,38-decaen-1-yl diphosphate; ditrans,tricis-Hexaprenyl diphosphate; ditrans,dicis-Pentaprenyl diphosphate; ditrans,tetracis-Heptaprenyl diphosphate.
Boundary reactions, extracellular space, both ways: ditrans,pentacis-Octaprenyl diphosphate; ditrans,hexacis-Nonaprenyl diphosphate; Dihydrogeranylgeranyl diphosphate; Tetrahydrogeranylgeranyl diphosphate; 1,2-Benzoquinone monoimine; T-T dimer; Two thymine residues (in DNA); Und-PP-MurNAc-(GlcNAc)-L-Ala-D-isoglutaminyl-L-Lys-(Gly)-D-Ala-D-Ala; Und-PP-MurNAc-(GlcNAc)-L-Ala-D-isoglutaminyl-L-Lys-(Gly)3-D-Ala-D-Ala; Undecaprenyl-diphospho-N-acetylmuramoyl-(N-acetylglucosamine)-L-alanyl-gamma-D-glutamyl-L-lysyl-(L-alanyl-L-alanyl)-D-alanyl-D-alanine; Undecaprenyl-diphospho-N-acetylmuramoyl-(N-acetylglucosamine)-L-alanyl-gamma-D-glutamyl-L-lysyl-(L-alanyl)-D-alanyl-D-alanine; 3-Polyprenylcatechol; 2-Polyprenyl-6-methoxyphenol; 3-Polyprenyl-4,5-dihydroxybenzoate; (2Z,6Z,10Z,14Z,18Z,22Z,26Z,30Z,34E,38E)-3,7,11,15,19,23,27,31,35,39,43-undecamethyltetratetraconta-2,6,10,14,18,22,26,30,34,38,42-undecaen-1-yl phosphate; (2Z,6Z,10Z,14Z,18Z,22Z,26Z,30Z,34E,38E)-3,7,11,15,19,23,27,31,35,39,43-undecamethyltetratetraconta-2,6,10,14,18,22,26,30,34,38,42-undecaen-1-ol; 3-Polyprenyl-4-hydroxy-5-methoxybenzoate; 2-Polyprenyl-6-methoxy-1,4-benzoquinone; 2-Polyprenyl-3-methyl-6-methoxy-1,4-benzoquinone; 2-Polyprenyl-3-methyl-5-hydroxy-6-methoxy-1,4-benzoquinone; Ubiquinone-6; Ubiquinone-8; 2-Methyl-6-solanyl-1,4-benzoquinol; 2-Deoxy-scyllo-inosamine; 2-Deoxy-3-keto-scyllo-inosamine; 2'-N-Acetylparomamine; 6'-Dehydro-6'-oxoparomamine; Butirosin A; Butirosin B; 2'''-N-Acetyl-6'''-deamino-6'''-hydroxyneomycin C; 6'''-Deamino-6'''-hydroxyneomycin C; 6'''-Deamino-6'''-dehydro-6'''-oxoneomycin C; (S)-Corytuberine; Laudanine; 8-Hydroxygeraniol; 8-Oxogeranial; Prenol pyrophosphate; C17628; 7-Oxateasterone; 7-Oxatyphasterol; p-Coumaroyl-diketide-CoA; Feruloyl-diketide-CoA; Demethoxycurcumin; Bisdemethoxycurcumin; 1-(4-Hydroxyphenyl)-1-decene-3,5-dione; 1-(3,4-Dihydroxyphenyl)-1-decene-3,5-dione; 1-Dehydro-[6]-gingerdione; 5-Hydroxy-1-(4-hydroxyphenyl)-3-decanone; 1-(3,4-Dihydroxyphenyl)-5-hydroxy-3-decanone; Curcumin monoglucoside; Curcumin diglucoside; cyclo-Dopa 5-O-glucoside; cyclo-Dopa-glucuronylglucoside; Dopaxanthin quinone; 3-Methoxytyramine-betaxanthin; Dopamine quinone; 5,6-Indolinediol; 2-Descarboxy-betanidin; 4-(L-Alanin-3-yl)-2-hydroxy-cis,cis-muconate 6-semialdehyde; 1-Feruloyl-D-glucose; Cysteinyldopa; Phaeomelanin; Eumelanin; 5,6-Indolequinone-2-carboxylic acid; Rhizocticin B; 2-Oxo-4-phosphonobutanoate; FR 900098; Formylphosphonate; Rhizocticin A; Phosphonoformyl-CMP; Carboxyphosphonopyruvate; 2-Phosphinomethylmalate; 4-(Hydroxyphosphinyl)-2-oxobutyric acid; N-Adpt; N-Acetyldemethylphosphinothricin tripeptide; N-Acetylbialaphos; N-Acetylphinothricin; (5S)-Albaflavenol; Albaflavenone; (5R)-Albaflavenol; alpha-L-Rhamnosyl-(1->3)-alpha-D-galactosyl-diphosphoundecaprenol; Rhizocticin C; Rhizocticin D; Demethylphosphinothricin; 5''-Phosphoribostamycin; gamma-L-Glutamyl-butirosin B; gamma-L-Glutamyl-ACP; GABA-ACP; gamma-L-Glutamyl-4-aminobutyryl-ACP; gamma-L-Glutamyl-4-amino-2-hydroxybutyryl-ACP; 7-Hydroxy-6-methylhepta-3,5-dienal; Flaviolin; 3,3'-Biflaviolin; 3,8'-Biflaviolin; Momilactone A; 3beta-Hydroxy-9beta-pimara-7,15-diene-19,6beta-olide; Menth-8-en-2-ol; Menth-8-en-2-one; 1-Hydroxymenth-8-en-2-one; Menth-8-ene-1,2-diol; Pheophorbide a; Red chlorophyll catabolite; Flavaprenin; Leachianone G; (+)-Menthofuran; Ethylmalonyl-CoA; Mentholactone; L-Fucono-1,5-lactone; dTDP-3-oxo-2,6-dideoxy-D-glucose; dTDP-2,6-dideoxy-D-kanosamine; dTDP-D-angolosamine; dTDP-4-oxo-2,3,6-trideoxy-D-glucose; dTDP-4-amino-2,3,4,6-tetradeoxy-D-glucose; dTDP-D-forosamine; Strigolactone ABC-rings; 5-Deoxystrigol; 7alpha-Hydroxypregnenolone; Aldosterone hemiacetal; Allopregnane-21-ol-3,20-dione; Allopregnan-20alpha-ol-3-one; Allopregnane-3alpha,20alpha-diol; Cholesterol sulfate; 7alpha-OH-DHEA; Biotinyl-[protein]; Carboxybiotinyl-[protein]; N-Succinyl-L-citrulline; N-Acyl-L-homoserine lactone; Mannosylfructose 6-phosphate; Chrysanthemyl diphosphate; Lavandulyl diphosphate; Sophoraflavanone G; 2-amino-2-deoxyisochorismic acid; N-Acetyl-alpha-D-hexosamine 1-phosphate; 1D-myo-Inositol bisdiphosphate tetrakisphosphate; CDP-2,3-bis-O-(geranylgeranyl)-sn-glycerol; N-Acyl-L-homoserine; TRIBOA-glucoside; C-132-Carboxypyropheophorbide a; Pyropheophorbide a; 7-Isopropyl-4-methyloxepan-2-one; 6-Hydroxy-3,7-dimethyloctanoate; Mannosylfructose; N1,N5,N10-Tricoumaroyl spermidine; N1,N5,N10-Tricaffeoyl spermidine; N1,N5,N10-Triferuloyl spermidine; N1,N5,N10-Tri-(hydroxyferuloyl)-spermidine; N1,N5-Tri-di(hydroxyferuloyl)-N10-sinapoyl-spermidine; 11beta-Hydroxytestosterone; 5'-Phosphoguanylyl(3'->5')guanosine; Ethylnitronate.